HS (PaulineGHG/aucomana): L-isoleucine biosynthesis I (from threonine)
Organism: an organism or community that the file does not name
7 reactions and 14 genes.

1. branched-chain-amino-acid transaminase
   L-isoleucine + 2-oxoglutarate <=> L-glutamate + (3S)-3-methyl-2-oxopentanoate  (cytosol)
   Genes: CP000802_1_3987

2. threonine ammonia-lyase, biosynthetic
   L-threonine => (2Z)-2-aminobut-2-enoate + H2O + H+  (cytosol)
   Genes: (CP000802_1_3299) or (CP000802_1_3989) or (CP000802_1_3304) or (CP000802_1_1896) or (CP000802_1_2933)

3. RXN-15121
   (2Z)-2-aminobut-2-enoate => 2-iminobutanoate  (cytosol)

4. RXN-15123
   2-iminobutanoate + H2O + H+ => 2-oxobutanoate + ammonium  (cytosol)

5. 2-aceto-2-hydroxy-butyrate synthase
   H+ + pyruvate + 2-oxobutanoate => (S)-2-aceto-2-hydroxybutanoate + CO2  (cytosol)
   Genes: (CP000802_1_3885) or (CP000802_1_0083) or (CP000802_1_3884) or (CP000802_1_0084) or (CP000802_1_3986) or (CP000802_1_3985)

6. ketol-acid reductoisomerase
   H+ + (S)-2-aceto-2-hydroxybutanoate + NADPH => (R)-2,3-dihydroxy-3-methylpentanoate + NADP+  (cytosol)
   Genes: CP000802_1_3991

7. 2,3-Dihydroxy-3-methylvalerate dehydratase
   (R)-2,3-dihydroxy-3-methylpentanoate => H2O + (3S)-3-methyl-2-oxopentanoate  (cytosol)
   Genes: CP000802_1_3988